Fatty acid activation (endoplasmic reticular) in Homo sapiens
Subsystem of NCI_H226 (SysBioChalmers/EnzymeConstrained_humanModels), a genome-scale metabolic model of Homo sapiens. It holds 55 reactions and 4 genes.

1. Long-Chain-Fatty-Acid Coenzyme A Ligase, EC 6.2.1.3
   AMP + lauroyl-CoA + PPi <=> ATP + CoA + lauric acid  (endoplasmic reticulum)
   Genes: ACSL4 or ACSL3 or ACSL1

2. Long-Chain-Fatty-Acid Coenzyme A Ligase, EC 6.2.1.3
   AMP + PPi + tridecanoyl-CoA <=> ATP + CoA + tridecylic acid  (endoplasmic reticulum)
   Genes: ACSL4 or ACSL3 or ACSL1

3. Long-Chain-Fatty-Acid Coenzyme A Ligase, EC 6.2.1.3
   AMP + myristoyl-CoA + PPi <=> ATP + CoA + myristic acid  (endoplasmic reticulum)
   Genes: ACSL4 or ACSL3 or ACSL1

4. Long-Chain-Fatty-Acid Coenzyme A Ligase, EC 6.2.1.3
   5-tetradecenoyl-CoA + AMP + PPi <=> ATP + CoA + physeteric acid  (endoplasmic reticulum)
   Genes: ACSL4 or ACSL3 or ACSL1

5. Long-Chain-Fatty-Acid Coenzyme A Ligase, EC 6.2.1.3
   (9E)-tetradecenoic acid + ATP + CoA <=> (9E)-tetradecenoyl-CoA + AMP + PPi  (endoplasmic reticulum)
   Genes: ACSL4 or ACSL3 or ACSL1

6. Long-Chain-Fatty-Acid Coenzyme A Ligase, EC 6.2.1.3
   (7Z)-tetradecenoic acid + ATP + CoA <=> (7Z)-tetradecenoyl-CoA + AMP + PPi  (endoplasmic reticulum)
   Genes: ACSL4 or ACSL3 or ACSL1

7. Long-Chain-Fatty-Acid Coenzyme A Ligase, EC 6.2.1.3
   AMP + pentadecanoyl-CoA + PPi <=> ATP + CoA + pentadecylic acid  (endoplasmic reticulum)
   Genes: ACSL4 or ACSL3 or ACSL1

8. HMR_2949, EC 6.2.1.3
   AMP + palmitoyl-CoA + PPi <=> ATP + CoA + palmitate  (endoplasmic reticulum)
   Genes: ACSL4 or ACSL3 or ACSL1
   Evidence: PMID 8584017, 10548543, 17379924, 17681178

9. Long-Chain-Fatty-Acid Coenzyme A Ligase, EC 6.2.1.3
   7-hexadecenoyl-CoA + AMP + PPi <=> 7-palmitoleic acid + ATP + CoA  (endoplasmic reticulum)
   Genes: ACSL4 or ACSL3 or ACSL1

10. HMR_2952, EC 6.2.1.3
   AMP + palmitoleoyl-CoA + PPi <=> ATP + CoA + palmitolate  (endoplasmic reticulum)
   Genes: ACSL4 or ACSL3 or ACSL1
   Evidence: PMID 8584017, 9784915, 10479480

11. Long-Chain-Fatty-Acid Coenzyme A Ligase, EC 6.2.1.3
   AMP + heptadecanoyl-CoA + PPi <=> ATP + CoA + margaric acid  (endoplasmic reticulum)
   Genes: ACSL4 or ACSL3 or ACSL1

12. Long-Chain-Fatty-Acid Coenzyme A Ligase, EC 6.2.1.3
   (10Z)-heptadecenoic acid + ATP + CoA <=> (10Z)-heptadecenoyl-CoA + AMP + PPi  (endoplasmic reticulum)
   Genes: ACSL4 or ACSL3 or ACSL1

13. Long-Chain-Fatty-Acid Coenzyme A Ligase, EC 6.2.1.3
   9-heptadecenoyl-CoA + AMP + PPi <=> 9-heptadecylenic acid + ATP + CoA  (endoplasmic reticulum)
   Genes: ACSL4 or ACSL3 or ACSL1

14. Long-Chain-Fatty-Acid Coenzyme A Ligase, EC 6.2.1.3
   AMP + PPi + stearoyl-CoA <=> ATP + CoA + stearate  (endoplasmic reticulum)
   Genes: ACSL4 or ACOT2 or ACSL3 or ACSL1
   Evidence: PMID 8584017

15. HMR_2959, EC 6.2.1.3
   ATP + CoA + oleate => AMP + oleoyl-CoA + PPi  (endoplasmic reticulum)
   Genes: ACSL4 or ACSL3 or ACSL1
   Evidence: PMID 8584017

16. Long-Chain-Fatty-Acid Coenzyme A Ligase, EC 6.2.1.3
   (9E)-octadecenoyl-CoA + AMP + PPi <=> ATP + CoA + elaidate  (endoplasmic reticulum)
   Genes: ACSL4 or ACSL3 or ACSL1

17. Long-Chain-Fatty-Acid Coenzyme A Ligase, EC 6.2.1.3
   (13Z)-octadecenoic acid + ATP + CoA <=> (13Z)-octadecenoyl-CoA + AMP + PPi  (endoplasmic reticulum)
   Genes: ACSL4 or ACSL3 or ACSL1

18. Long-Chain-Fatty-Acid Coenzyme A Ligase, EC 6.2.1.3
   AMP + cis-vaccenoyl-CoA + PPi <=> ATP + cis-vaccenic acid + CoA  (endoplasmic reticulum)
   Genes: ACSL4 or ACSL3 or ACSL1

19. Long-Chain-Fatty-Acid Coenzyme A Ligase, EC 6.2.1.3
   (6Z,9Z)-octadecadienoic acid + ATP + CoA <=> (6Z,9Z)-octadecadienoyl-CoA + AMP + PPi  (endoplasmic reticulum)
   Genes: ACSL4 or ACSL3 or ACSL1

20. Long-Chain-Fatty-Acid Coenzyme A Ligase, EC 6.2.1.3
   AMP + nonadecanoyl-CoA + PPi <=> ATP + CoA + nonadecylic acid  (endoplasmic reticulum)
   Genes: ACSL4 or ACSL3 or ACSL1

21. Long-Chain-Fatty-Acid Coenzyme A Ligase, EC 6.2.1.3
   AMP + eicosanoyl-CoA + PPi <=> ATP + CoA + eicosanoate  (endoplasmic reticulum)
   Genes: ACSL4 or ACSL3 or ACSL1

22. Long-Chain-Fatty-Acid Coenzyme A Ligase, EC 6.2.1.3
   (11Z)-eicosenoyl-CoA + AMP + PPi <=> ATP + cis-gondoic acid + CoA  (endoplasmic reticulum)
   Genes: ACSL4 or ACSL3 or ACSL1

23. Long-Chain-Fatty-Acid Coenzyme A Ligase, EC 6.2.1.3
   (13Z)-eicosenoic acid + ATP + CoA <=> (13Z)-eicosenoyl-CoA + AMP + PPi  (endoplasmic reticulum)
   Genes: ACSL4 or ACSL3 or ACSL1

24. Long-Chain-Fatty-Acid Coenzyme A Ligase, EC 6.2.1.3
   9-eicosenoic acid + ATP + CoA <=> 9-eicosenoyl-CoA + AMP + PPi  (endoplasmic reticulum)
   Genes: ACSL4 or ACSL3 or ACSL1

25. Long-Chain-Fatty-Acid Coenzyme A Ligase, EC 6.2.1.3
   (8Z,11Z)-eicosadienoyl-CoA + AMP + PPi <=> 8,11-eicosadienoic acid + ATP + CoA  (endoplasmic reticulum)
   Genes: ACSL4 or ACSL3 or ACSL1

26. Long-Chain-Fatty-Acid Coenzyme A Ligase, EC 6.2.1.3
   (5Z,8Z,11Z)-eicosatrienoyl-CoA + AMP + H+ + PPi <=> ATP + CoA + mead acid  (endoplasmic reticulum)
   Genes: ACSL4 or ACSL3 or ACSL1

27. Long-Chain-Fatty-Acid Coenzyme A Ligase, EC 6.2.1.3
   AMP + heneicosanoyl-CoA + PPi <=> ATP + CoA + henicosanoic acid  (endoplasmic reticulum)
   Genes: ACSL4 or ACSL3 or ACSL1

28. Long-Chain-Fatty-Acid Coenzyme A Ligase, EC 6.2.1.3
   AMP + docosanoyl-CoA + PPi <=> ATP + behenic acid + CoA  (endoplasmic reticulum)
   Genes: ACSL4 or ACSL3 or ACSL1

29. Long-Chain-Fatty-Acid Coenzyme A Ligase, EC 6.2.1.3
   (13Z)-docosenoyl-CoA + AMP + PPi <=> ATP + cis-erucic acid + CoA  (endoplasmic reticulum)
   Genes: ACSL4 or ACSL3 or ACSL1

30. Long-Chain-Fatty-Acid Coenzyme A Ligase, EC 6.2.1.3
   (11Z)-docosenoyl-CoA + AMP + PPi <=> ATP + cis-cetoleic acid + CoA  (endoplasmic reticulum)
   Genes: ACSL4 or ACSL3 or ACSL1

31. Long-Chain-Fatty-Acid Coenzyme A Ligase, EC 6.2.1.3
   AMP + PPi + tricosanoyl-CoA <=> ATP + CoA + tricosanoic acid  (endoplasmic reticulum)
   Genes: ACSL4 or ACSL3 or ACSL1

32. Long-Chain-Fatty-Acid Coenzyme A Ligase, EC 6.2.1.3
   AMP + PPi + tetracosanoyl-CoA <=> ATP + CoA + lignocerate  (endoplasmic reticulum)
   Genes: ACSL4 or ACSL3 or ACSL1

33. Long-Chain-Fatty-Acid Coenzyme A Ligase, EC 6.2.1.3
   (15Z)-tetracosenoyl-CoA + AMP + PPi <=> ATP + CoA + nervonic acid  (endoplasmic reticulum)
   Genes: ACSL4 or ACSL3 or ACSL1

34. Long-Chain-Fatty-Acid Coenzyme A Ligase, EC 6.2.1.3
   AMP + hexacosanoyl-CoA + PPi <=> ATP + cerotic acid + CoA  (endoplasmic reticulum)
   Genes: ACSL4 or ACSL3 or ACSL1

35. Long-Chain-Fatty-Acid Coenzyme A Ligase, EC 6.2.1.3
   AMP + hexacosenoyl-CoA + PPi <=> ATP + CoA + ximenic acid  (endoplasmic reticulum)
   Genes: ACSL4 or ACSL3 or ACSL1

36. HMR_2981, EC 6.2.1.3
   AMP + linolenoyl-CoA + PPi <=> ATP + CoA + linolenate  (endoplasmic reticulum)
   Genes: ACSL4 or ACSL3 or ACSL1

37. Long-Chain-Fatty-Acid Coenzyme A Ligase, EC 6.2.1.3
   (6Z,9Z,12Z,15Z)-octadecatetraenoyl-CoA + AMP + PPi <=> ATP + CoA + stearidonic acid  (endoplasmic reticulum)
   Genes: ACSL4 or ACSL3 or ACSL1

38. Long-Chain-Fatty-Acid Coenzyme A Ligase, EC 6.2.1.3
   (8Z,11Z,14Z,17Z)-eicosatetraenoyl-CoA + AMP + PPi <=> ATP + CoA + omega-3-arachidonic acid  (endoplasmic reticulum)
   Genes: ACSL4 or ACSL3 or ACSL1

39. HMR_2984, EC 6.2.1.3
   (5Z,8Z,11Z,14Z,17Z)-eicosapentaenoyl-CoA + AMP + PPi <=> ATP + CoA + EPA  (endoplasmic reticulum)
   Genes: ACSL4 or ACSL3 or ACSL1
   Evidence: PMID 10479480, 9784915

40. Long-Chain-Fatty-Acid Coenzyme A Ligase, EC 6.2.1.3
   (7Z,10Z,13Z,16Z,19Z)-docosapentaenoyl-CoA + AMP + PPi <=> ATP + CoA + DPA  (endoplasmic reticulum)
   Genes: ACSL4 or ACSL3 or ACSL1

41. Long-Chain-Fatty-Acid Coenzyme A Ligase, EC 6.2.1.3
   (9Z,12Z,15Z,18Z,21Z)-TPA + ATP + CoA <=> (9Z,12Z,15Z,18Z,21Z)-tetracosapentaenoyl-CoA + AMP + PPi  (endoplasmic reticulum)
   Genes: ACSL4 or ACSL3 or ACSL1

42. HMR_2987, EC 6.2.1.3
   (6Z,9Z,12Z,15Z,18Z,21Z)-THA + ATP + CoA <=> (6Z,9Z,12Z,15Z,18Z,21Z)-tetracosahexaenoyl-CoA + AMP + PPi  (endoplasmic reticulum)
   Genes: ACSL4 or ACSL3 or ACSL1
   Evidence: PMID 9784915

43. Long-Chain-Fatty-Acid Coenzyme A Ligase, EC 6.2.1.3
   (4Z,7Z,10Z,13Z,16Z,19Z)-docosahexaenoyl-CoA + AMP + PPi <=> ATP + CoA + DHA  (endoplasmic reticulum)
   Genes: ACSL4 or ACSL3 or ACSL1

44. Long-Chain-Fatty-Acid Coenzyme A Ligase, EC 6.2.1.3
   (11Z,14Z,17Z)-eicosatrienoic acid + ATP + CoA <=> (11Z,14Z,17Z)-eicosatrienoyl-CoA + AMP + PPi  (endoplasmic reticulum)
   Genes: ACSL4 or ACSL3 or ACSL1

45. Long-Chain-Fatty-Acid Coenzyme A Ligase, EC 6.2.1.3
   13,16,19-docosatrienoic acid + ATP + CoA <=> 13,16,19-docosatrienoyl-CoA + AMP + PPi  (endoplasmic reticulum)
   Genes: ACSL4 or ACSL3 or ACSL1

46. HMR_2991, EC 6.2.1.3
   AMP + linoleoyl-CoA + PPi <=> ATP + CoA + linoleate  (endoplasmic reticulum)
   Genes: ACSL4 or ACSL3 or ACSL1
   Evidence: PMID 8584017

47. HMR_2992, EC 6.2.1.3
   AMP + gamma-linolenoyl-CoA + PPi <=> ATP + CoA + gamma-linolenate  (endoplasmic reticulum)
   Genes: ACSL4 or ACSL3 or ACSL1
   Evidence: PMID 8584017

48. Long-Chain-Fatty-Acid Coenzyme A Ligase, EC 6.2.1.3
   AMP + dihomo-gamma-linolenoyl-CoA + PPi <=> ATP + CoA + dihomo-gamma-linolenate  (endoplasmic reticulum)
   Genes: ACSL4 or ACSL3 or ACSL1

49. HMR_2996, EC 6.2.1.3
   AMP + arachidonyl-CoA + PPi <=> arachidonate + ATP + CoA  (endoplasmic reticulum)
   Genes: ACSL4 or ACSL3 or ACSL1
   Evidence: PMID 8584017, 12525535, 11889465

50. Long-Chain-Fatty-Acid Coenzyme A Ligase, EC 6.2.1.3
   (7Z,10Z,13Z,16Z)-docosatetraenoyl-CoA + AMP + PPi <=> adrenic acid + ATP + CoA  (endoplasmic reticulum)
   Genes: ACSL4 or ACSL3 or ACSL1

51. Long-Chain-Fatty-Acid Coenzyme A Ligase, EC 6.2.1.3
   (9Z,12Z,15Z,18Z)-TTA + ATP + CoA <=> (9Z,12Z,15Z,18Z)-tetracosatetraenoyl-CoA + AMP + PPi  (endoplasmic reticulum)
   Genes: ACSL4 or ACSL3 or ACSL1

52. HMR_3000, EC 6.2.1.3
   (6Z,9Z,12Z,15Z,18Z)-TPA + ATP + CoA <=> (6Z,9Z,12Z,15Z,18Z)-tetracosapentaenoyl-CoA + AMP + PPi  (endoplasmic reticulum)
   Genes: ACSL4 or ACSL3 or ACSL1
   Evidence: PMID 10479480, 9784915

53. Long-Chain-Fatty-Acid Coenzyme A Ligase, EC 6.2.1.3
   (4Z,7Z,10Z,13Z,16Z)-DPA + ATP + CoA <=> (4Z,7Z,10Z,13Z,16Z)-docosapentaenoyl-CoA + AMP + PPi  (endoplasmic reticulum)
   Genes: ACSL4 or ACSL3 or ACSL1

54. Long-Chain-Fatty-Acid Coenzyme A Ligase, EC 6.2.1.3
   (11Z,14Z)-eicosadienoic acid + ATP + CoA <=> (11Z,14Z)-eicosadienoyl-CoA + AMP + PPi  (endoplasmic reticulum)
   Genes: ACSL4 or ACSL3 or ACSL1

55. Long-Chain-Fatty-Acid Coenzyme A Ligase, EC 6.2.1.3
   (13Z,16Z)-docosadienoic acid + ATP + CoA <=> (13Z,16Z)-docosadienoyl-CoA + AMP + PPi  (endoplasmic reticulum)
   Genes: ACSL4 or ACSL3 or ACSL1